AGORA2 Streptococcus agalactiae LADL 90 503: Vitamin B12 metabolism
Organism: Streptococcus agalactiae LADL 90 503
10 reactions.

reaction | equation | compartment | EC | gene rule | PMID
CBIAT: Cobinamide adenyltransferase | ATP + Cobinamide + H+ <-> Adenosyl cobinamide + triphosphate(5-) | cytosol | 2.5.1.17 | - | -
ADOCBIK: Adenosyl cobinamide kinase | Adenosyl cobinamide + ATP -> Adenosyl cobinamide phosphate + ADP + H+ | cytosol | 2.7.1.156 | - | -
ACBIPGT: Adenosyl cobinamide phosphate guanyltransferase | Adenosyl cobinamide phosphate + GTP + H+ -> Adenosine-GDP-cobinamide + Diphosphate | cytosol | 2.7.1.156 | - | -
ADOCBLS: Adenosylcobalamin 5-phosphate synthase | Adenosine-GDP-cobinamide + N1-(alpha-D-ribosyl)-5,6-dimethylbenzimidazole -> Adenosylcobalamin + GMP + H+ | cytosol | 3.1.3.73 | - | -
CPPPGO2: Oxygen Independent coproporphyrinogen-III oxidase | 2 S-Adenosyl-L-methionine + Coproporphyrinogen III -> 2 CO2 + 2 5-Deoxyadenosine + 2 L-methionine + Protoporphyrinogen IX | cytosol | 1.3.99.22 | - | -
PPPGO3: protoporphyrinogen oxidase (anaerobic) | 3 Fumarate + Protoporphyrinogen IX -> Protoporphyrin + 3 Succinate | cytosol | 1.3.3.4 | - | -
RZ5PP: alpha-ribazole 5-phosphate phosphatase | N1-(5-Phospho-alpha-D-ribosyl)-5,6-dimethylbenzimidazole + H2O -> phosphate + N1-(alpha-D-ribosyl)-5,6-dimethylbenzimidazole | cytosol | 3.1.3.- | - | -
UPP3MT: uroporphyrinogen methyltransferase | 2 S-Adenosyl-L-methionine + Uroporphyrinogen III -> 2 S-Adenosyl-L-homocysteine + dihydrosirohydrochlorin + H+ | cytosol | 2.1.1.107 | - | -
SHCHD2: sirohydrochlorin dehydrogenase (NAD) | dihydrosirohydrochlorin + NAD+ -> H+ + NADH + sirohydrochlorin | cytosol | 1.3.1.76, 2.1.1.107 | - | -
SHCHF: sirohydrochlorin ferrochelatase | Fe2+ + sirohydrochlorin -> 3 H+ + Siroheme | cytosol | 2.1.1.107, 1.3.1.76, 4.99.1.4 | - | -